One subsystem of SRR9274656.asm1 (Gibbons-Lab/2021_microbiome_course_data), a genome-scale metabolic model of an organism or community that the file does not name: 21 reactions and 7 genes.
The model file names no subsystems; reactions are grouped by the subsystem or pathway that their identifiers have in BiGG, VMH, KEGG or MetaCyc, so a group may be only a fragment of its pathway.

1. DATP:uridine 5'-phosphotransferase, EC 2.7.1.48
   DATP + Uridine => DADP + H+ + UMP  (cytosol)
   Genes: k141_30_226

2. DCMP deaminase, EC 3.5.4.12
   DCMP + H2O + H+ => DUMP + Ammonium  (cytosol)
   Genes: k141_6_121

3. DGTP:uridine 5'-phosphotransferase, EC 2.7.1.48
   DGTP + Uridine => DGDP + H+ + UMP  (cytosol)
   Genes: k141_30_226

4. Dihydropyrimidinase, EC 3.5.2.2
   5,6-dihydrouracil + H2O => N-Carbamoyl-beta-alanine + H+  (cytosol)
   Genes: k141_41_118

5. Beta-ureidopropionase, EC 3.5.1.6
   N-Carbamoyl-beta-alanine + H2O + 2 H+ => Beta-Alanine + CO2 + Ammonium  (cytosol)
   Genes: k141_28_227

6. DTTP:uridine 5'-phosphotransferase, EC 2.7.1.48
   DTTP + Uridine => DTDP + H+ + UMP  (cytosol)
   Genes: k141_30_226

7. Pyrimidine-nucleoside phosphorylase (cytosine), EC 2.4.2.2
   Cytosine + Alpha-D-Ribose 1-phosphate <=> Cytidine + Phosphate  (cytosol)

8. DATP:cytidine 5'-phosphotransferase, EC 2.7.1.48
   Cytidine + DATP => CMP + DADP + H+  (cytosol)
   Genes: k141_30_226

9. DCTP:cytidine 5'-phosphotransferase, EC 2.7.1.48
   Cytidine + DCTP => CMP + DCDP + H+  (cytosol)
   Genes: k141_30_226

10. DGTP:cytidine 5'-phosphotransferase, EC 2.7.1.48
   Cytidine + DGTP => CMP + DGDP + H+  (cytosol)
   Genes: k141_30_226

11. DTTP:cytidine 5'-phosphotransferase, EC 2.7.1.48
   Cytidine + DTTP => CMP + DTDP + H+  (cytosol)
   Genes: k141_30_226

12. DUTP:cytidine 5'-phosphotransferase, EC 2.7.1.48
   Cytidine + DUTP <=> CMP + DUDP + H+  (cytosol)
   Genes: k141_30_226

13. ITP:cytidine 5'-phosphotransferase, EC 2.7.1.48
   Cytidine + ITP => CMP + H+ + IDP  (cytosol)
   Genes: k141_30_226 or k141_36_38

14. Pyruvate kinase(5), EC 2.7.1.40
   H+ + IDP + Phosphoenolpyruvate => ITP + Pyruvate  (cytosol)
   Genes: k141_30_139

15. Uridine kinase (ITP:Uridine), EC 2.7.1.48
   ITP + Uridine => H+ + IDP + UMP  (cytosol)
   Genes: k141_30_226 or k141_36_38

16. UTP:cytidine 5'-phosphotransferase, EC 2.7.1.48
   Cytidine + UTP => CMP + H+ + UDP  (cytosol)
   Genes: k141_30_226

17. RNTR3_2
   CTP + Reduced FMN => DCTP + FMN C17H19N4O9P + H2O  (cytosol)
   Genes: k141_28_17

18. DCTP:uridine 5'-phosphotransferase, EC 2.7.1.48
   DCTP + Uridine => DCDP + H+ + UMP  (cytosol)
   Genes: k141_30_226

19. RNTR4_2
   Reduced FMN + UTP => DUTP + FMN C17H19N4O9P + H2O  (cytosol)
   Genes: k141_28_17

20. DUTP:uridine 5'-phosphotransferase, EC 2.7.1.48
   DUTP + Uridine => DUDP + H+ + UMP  (cytosol)
   Genes: k141_30_226

21. UTP:uridine 5'-phosphotransferase, EC 2.7.1.48
   Uridine + UTP => H+ + UDP + UMP  (cytosol)
   Genes: k141_30_226

Genes: k141_28_227, k141_30_226, k141_6_121, k141_41_118, k141_36_38, k141_30_139, k141_28_17

Subsystem: Pyrimidine metabolism